One subsystem of AGORA2 Salmonella enterica subsp enterica serovar Enteritidis str 648900 1 16, a genome-scale metabolic model of Salmonella enterica subsp enterica serovar Enteritidis str 648900 1 16, version 2.01: 12 reactions and 19 genes.

1. D-Glutamate hydro-lyase (cyclizing)
   D-Glutamate ⇌ 5-Oxo-D-proline + H2O  (cytosol)
   Genes: SEEE0116_RS33170

2. glutamate racemase, EC 5.1.1.3
   D-Glutamate ⇌ L-glutamate  (cytosol)
   Genes: 984222.3.3411.peg
   MetaNetX MNXR31606

3. L-Alanine Transaminase, EC 2.6.1.2
   2-Oxoglutarate + L-alanine ⇌ L-glutamate + Pyruvate  (cytosol)
   Genes: 984222.3.896.peg
   Rhea 19456; KEGG R00258; MetaNetX MNXR95698

4. ATP:L-glutamate 1-phosphotransferase
   ATP + L-glutamate + H+ ⇌ ADP + L-Glutamyl 1-phosphate  (cytosol)
   Genes: WP_000111274.1 or SEEE0116_RS45420

5. Glutamine Synthetase, EC 6.3.1.2
   ATP + L-glutamate + Ammonium → ADP + L-glutamine + H+ + phosphate  (cytosol)
   Genes: 984222.3.3553_18.peg
   Rhea 16172; KEGG R00253; MetaNetX MNXR100024

6. glutaminase, EC 1.4.1.13, 1.4.7.1, 3.5.1.2, 3.5.1.38, 4.3.3.6, 6.3.4.2, 6.3.5.2, 6.3.5.4, 6.3.5.5
   L-glutamine + H2O → L-glutamate + Ammonium  (cytosol)
   Genes: 984222.3.59.peg
   Rhea 15892; KEGG R00256; MetaNetX MNXR100030

7. Glutamate Decarboxylase, EC 4.1.1.15
   L-glutamate + H+ → 4-Aminobutanoate + CO2  (cytosol)
   Genes: WP_000978691.1 or WP_001278580.1
   Rhea 17788; KEGG R00261; MetaNetX MNXR95942

8. 4-aminobutyrate transaminase, EC 2.6.1.19
   4-Aminobutanoate + 2-Oxoglutarate → L-glutamate + Succinic semialdehyde  (cytosol)
   Genes: SEEE0116_RS32715

9. L-Glutamate:NADP+ oxidoreductase (transaminating), EC 1.4.1.13
   2 L-glutamate + NADP+ ⇌ 2-Oxoglutarate + L-glutamine + H+ + NADPH  (cytosol)
   Genes: (SEEE0116_RS44665 or SEEE0116_RS33115 or SEEE0116_RS46695) and SEEE0116_RS46690
   MetaNetX MNXR31609

10. glutamate synthase (NADH2), EC 1.4.1.13
   2-Oxoglutarate + L-glutamine + H+ + NADH → 2 L-glutamate + NAD+  (cytosol)
   Genes: 984222.3.4261_2.peg or 984222.3.4690_1.peg or 984222.3.4691_2.peg
   MetaNetX MNXR31608

11. 1-pyrroline-5-carboxylate dehydrogenase, EC 1.5.1.12
   1-Pyrroline-5-carboxylate + 2 H2O + NAD+ → L-glutamate + H+ + NADH  (cytosol)
   Genes: SEEE0116_RS26585 or SEEE0116_RS26125
   MetaNetX MNXR69619

12. 1-pyrroline-5-carboxylate dehydrogenase, EC 1.5.1.12
   L-Glutamate 5-semialdehyde + H2O + NAD+ → L-glutamate + 2 H+ + NADH  (cytosol)
   Genes: SEEE0116_RS26125 or SEEE0116_RS26585
   MetaNetX MNXR32297

Genes: SEEE0116_RS32715, 984222.3.896.peg, WP_000111274.1, SEEE0116_RS45420, 984222.3.3553_18.peg, WP_000978691.1, WP_001278580.1, SEEE0116_RS33170, 984222.3.59.peg, SEEE0116_RS44665, SEEE0116_RS33115, SEEE0116_RS46695, SEEE0116_RS46690, 984222.3.3411.peg, 984222.3.4261_2.peg, 984222.3.4690_1.peg, 984222.3.4691_2.peg, SEEE0116_RS26585, SEEE0116_RS26125

Subsystem: Glutamate metabolism